Arginine and proline metabolism in Homo sapiens
Subsystem of NCI_H522_Zielinski_2017_core (PhysiCelldFBA/dfba_sbml_models), a genome-scale metabolic model of Homo sapiens. It holds 4 reactions and 4 genes.
The model file names no subsystems; reactions are grouped by the subsystem or pathway that their identifiers have in BiGG, VMH, KEGG or MetaCyc, so a group may be only a fragment of its pathway.

1. argininosuccinate synthase, EC 6.3.4.5
   L-Aspartate + ATP + L-Citrulline => AMP + N(omega)-(L-Arginino)succinate + H+ + Diphosphate  (cytosol)
   Genes: ASS1 or ASS1

2. argininosuccinate lyase, EC 4.3.2.1
   N(omega)-(L-Arginino)succinate <=> L-Arginine + Fumarate  (cytosol)
   Genes: ASL

3. carbamoyl-phosphate synthase (glutamine-hydrolysing), EC 6.3.5.5
   2 ATP + L-Glutamine + H2O + Bicarbonate => 2 ADP + Carbamoyl phosphate + L-Glutamate + 2 H+ + Phosphate  (cytosol)
   Genes: CAD

4. pyrroline-5-carboxylate reductase (m), EC 1.5.1.2
   1-Pyrroline-5-carboxylate + 2 H+ + NADPH <=> NADP+ + L-Proline  (mitochondrion)
   Genes: PYCR1 or PYCR1